fatty acid beta-oxidation II (peroxisome) in Legionella pneumophila
Subsystem of 446.995 (emmamglass/PATHGENN), a genome-scale metabolic model of Legionella pneumophila. It holds 3 reactions and 6 genes.
The model file names no subsystems; reactions are grouped by the subsystem or pathway that their identifiers have in BiGG, VMH, KEGG or MetaCyc, so a group may be only a fragment of its pathway.
Gene identifiers with a prefix, such as lpo:LPO_0350, appear to be sequence matches in KEGG and can belong to other species.

- Myristoyl-CoA + O2 → H2O2 + (2E)-Tetradecenoyl-CoA in the cytosol. Acyl-Coa Oxidase (EC 1.3.3.6), encoded by lpo:LPO_0350 or mhd:Marky_0040 or lpn:lpg1726 or lpc:LPC_2492.
- Palmitoyl-CoA + O2 → H2O2 + (2E)-Hexadecenoyl-CoA in the cytosol. Acyl-Coa Oxidase (EC 1.3.3.6), encoded by lpo:LPO_0350 or mhd:Marky_0040 or lpn:lpg1726 or lpc:LPC_2492.
- Hexanoyl-CoA + O2 → H2O2 + (2E)-Hexenoyl-CoA in the cytosol. Acyl-Coa Oxidase (EC 1.3.3.6), encoded by lpo:LPO_0350 or mhd:Marky_0040 or fnu:FN1424 or lpf:lpl0900 or lpn:lpg1726 or lpc:LPC_2492.

Genes: lpo:LPO_0350, mhd:Marky_0040, lpn:lpg1726, lpc:LPC_2492, fnu:FN1424, lpf:lpl0900